Pathway: Sulfur cycle - Lentisphaera profundi
KEGG pathway lpro01320
Organism: Lentisphaera profundi (Prokaryotes > Bacteria > Lentisphaerota > Lentisphaera)
Genes are placed on KEGG's reference pathway by orthology. The organism may not use every step.
Only part of this genome's gene assignments is listed here.
Class: Pathway map

## Assimilatory sulfate reduction, sulfate => H2S (module M00176, partly present)
1) Sulfate => Adenylyl sulfate. ATP + Sulfate <=> Diphosphate + Adenylyl sulfate (R00529, EC 2.7.7.4). Catalysed by bifunctional enzyme CysN/CysC: cysN (PQO03_20440); sulfate adenylyltransferase subunit 1: cysN (PQO03_19275); sulfate adenylyltransferase subunit 2: cysD (PQO03_19280), cysD (PQO03_20435).
2) Adenylyl sulfate => 3'-Phosphoadenylyl sulfate. ATP + Adenylyl sulfate <=> ADP + 3'-Phosphoadenylyl sulfate (R00509, EC 2.7.1.25). Catalysed by bifunctional enzyme CysN/CysC: cysN.
3) 3'-Phosphoadenylyl sulfate => Sulfite. Thioredoxin + 3'-Phosphoadenylyl sulfate <=> Thioredoxin disulfide + Sulfite + Adenosine 3',5'-bisphosphate (R02021, EC 1.8.4.8). Catalysed by phosphoadenosine phosphosulfate reductase: PQO03_04710.
4) Sulfite => Hydrogen sulfide. Reaction R00858 or R00859.

## Further reactions
Hydrogen sulfide => L-Cysteine. O-Acetyl-L-serine + Hydrogen sulfide <=> L-Cysteine + Acetate (R00897, EC 2.5.1.47). Catalysed by cysteine synthase: cysK (PQO03_20230).

## Modules complete in this genome
Cysteine biosynthesis, serine => cysteine (M00021)
